Pathway: Pentose phosphate pathway - Staphylococcus epidermidis PM221
KEGG pathway sepp00030
Organism: Staphylococcus epidermidis PM221 (Prokaryotes > Bacteria > Bacilli > Staphylococcus)
Projected from a reference pathway through KEGG orthologs, so not all of it need apply to this organism.
Class: Metabolism > Carbohydrate metabolism

The pentose phosphate pathway is a process of glucose turnover that produces NADPH as reducing equivalents and pentoses as essential parts of nucleotides. There are two different phases in the pathway. One is irreversible oxidative phase in which glucose-6P is converted to ribulose-5P by oxidative decarboxylation, and NADPH is generated. The other is reversible non-oxidative phase in which phosphorylated sugars are interconverted to generate xylulose-5P, ribulose-5P, and ribose-5P. Phosphoribosyl pyrophosphate (PRPP) formed from ribose-5P is an activated compound used in the biosynthesis of histidine and purine/pyrimidine nucleotides. This pathway map also shows the Entner-Doudoroff pathway where 6-P-gluconate is dehydrated and then cleaved into pyruvate and glyceraldehyde-3P.

Pentose phosphate pathway (Pentose phosphate cycle) (module M00004, complete in this genome):
Step 1: beta-D-Glucose 6-phosphate => D-Glucono-1,5-lactone 6-phosphate. beta-D-Glucose 6-phosphate + NADP+ <=> D-Glucono-1,5-lactone 6-phosphate + NADPH + H+ (R02736, EC 1.1.1.363, 1.1.1.49). Catalysed by glucose-6-phosphate 1-dehydrogenase: SEB_01209. Alternatively: beta-D-Glucose 6-phosphate + NAD+ <=> D-Glucono-1,5-lactone 6-phosphate + NADH + H+ (R10907, EC 1.1.1.363). Catalysed by glucose-6-phosphate 1-dehydrogenase: SEB_01209.
Step 2: D-Glucono-1,5-lactone 6-phosphate => 6-Phospho-D-gluconate. D-Glucono-1,5-lactone 6-phosphate + H2O <=> 6-Phospho-D-gluconate (R02035, EC 3.1.1.31). Catalysed by 6-phosphogluconolactonase: SEB_01591.
Step 3: 6-Phospho-D-gluconate => D-Ribulose 5-phosphate. 6-Phospho-D-gluconate + NADP+ <=> D-Ribulose 5-phosphate + CO2 + NADPH + H+ (R01528, EC 1.1.1.44). Catalysed by 6-phosphogluconate dehydrogenase: SEB_01212. Alternatively: 6-Phospho-D-gluconate + NAD+ <=> D-Ribulose 5-phosphate + CO2 + NADH + H+ (R10221, EC 1.1.1.343). Catalysed by 6-phosphogluconate dehydrogenase: SEB_01212.
Step 4: D-Ribulose 5-phosphate <=> D-Xylulose 5-phosphate (R01529, EC 5.1.3.1). Catalysed by ribulose-phosphate 3-epimerase: SEB_00877.
Step 5: From the product of step 3: D-Ribulose 5-phosphate <=> D-Ribose 5-phosphate. D-Ribose 5-phosphate <=> D-Ribulose 5-phosphate (R01056, EC 5.3.1.6). Catalysed by ribose 5-phosphate isomerase A: SEB_01922.
Step 6: D-Ribose 5-phosphate + D-Xylulose 5-phosphate <=> Sedoheptulose 7-phosphate + D-Glyceraldehyde 3-phosphate. Sedoheptulose 7-phosphate + D-Glyceraldehyde 3-phosphate <=> D-Ribose 5-phosphate + D-Xylulose 5-phosphate (R01641, EC 2.2.1.1). Catalysed by transketolase: SEB_01048.
Step 7: Sedoheptulose 7-phosphate + D-Glyceraldehyde 3-phosphate <=> D-Erythrose 4-phosphate + D-Fructose 6-phosphate (R08575, EC 2.2.1.2). Catalysed by transaldolase: SEB_01473.
Step 8: D-Erythrose 4-phosphate + D-Xylulose 5-phosphate <=> D-Fructose 6-phosphate + D-Glyceraldehyde 3-phosphate. D-Fructose 6-phosphate + D-Glyceraldehyde 3-phosphate <=> D-Erythrose 4-phosphate + D-Xylulose 5-phosphate (R01067, EC 2.2.1.1). Catalysed by transketolase: SEB_01048.
Step 9: D-Fructose 6-phosphate <=> alpha-D-Glucose 6-phosphate. alpha-D-Glucose 6-phosphate <=> D-Fructose 6-phosphate (R13199, EC 5.3.1.9). Catalysed by glucose-6-phosphate isomerase: SEB_00638.
Step 10: alpha-D-Glucose 6-phosphate <=> beta-D-Glucose 6-phosphate (R02739, EC 5.3.1.9). Catalysed by glucose-6-phosphate isomerase: SEB_00638.

Formaldehyde assimilation, ribulose monophosphate pathway (module M00345, complete in this genome):
Step 1: D-Ribulose 5-phosphate + Formaldehyde <=> D-arabino-Hex-3-ulose 6-phosphate (R05338, EC 4.1.2.43). Catalysed by 3-hexulose-6-phosphate synthase: SEB_00262.
Step 2: D-arabino-Hex-3-ulose 6-phosphate <=> D-Fructose 6-phosphate (R05339, EC 5.3.1.27). Catalysed by 6-phospho-3-hexuloisomerase: SEB_00263.
Step 3: D-Fructose 6-phosphate => D-Fructose 1,6-bisphosphate. ATP + D-Fructose 6-phosphate <=> ADP + D-Fructose 1,6-bisphosphate (R00756, EC 2.7.1.11). Catalysed by 6-phosphofructokinase 1: SEB_01398.
Step 4: D-Fructose 1,6-bisphosphate <=> D-Glyceraldehyde 3-phosphate. D-Fructose 1,6-bisphosphate <=> Glycerone phosphate + D-Glyceraldehyde 3-phosphate (R01068, EC 4.1.2.13). Catalysed by fructose-bisphosphate aldolase, class I: SEB_02159; fructose-bisphosphate aldolase, class II: SEB_01734.

Further reactions:
D-Ribose 5-phosphate <=> 5-Phospho-alpha-D-ribose 1-diphosphate. ATP + D-Ribose 5-phosphate <=> AMP + 5-Phospho-alpha-D-ribose 1-diphosphate (R01049, EC 2.7.6.1). Catalysed by ribose-phosphate pyrophosphokinase: SEB_02278.
D-Fructose 1,6-bisphosphate => D-Fructose 6-phosphate. D-Fructose 1,6-bisphosphate + H2O <=> D-Fructose 6-phosphate + Orthophosphate (R00762, EC 3.1.3.11). Catalysed by fructose-1,6-bisphosphatase III: SEB_02069.
alpha-D-Glucose 6-phosphate <=> beta-D-Fructose 6-phosphate (R02740, EC 5.3.1.9). Catalysed by glucose-6-phosphate isomerase: SEB_00638.
D-Gluconic acid => 6-Phospho-D-gluconate. ATP + D-Gluconic acid <=> ADP + 6-Phospho-D-gluconate (R01737, EC 2.7.1.12). Catalysed by gluconokinase: SEB_02052.
D-Ribose <=> D-Ribose 5-phosphate. ATP + D-Ribose <=> ADP + D-Ribose 5-phosphate (R01051, EC 2.7.1.15). Catalysed by ribokinase: SEB_02092.
alpha-D-Ribose 1-phosphate <=> D-Ribose 5-phosphate (R01057, EC 5.4.2.2, 5.4.2.7). Catalysed by phosphoglucomutase: SEB_02049; phosphopentomutase: SEB_01745.
beta-D-Glucose <=> D-Glucono-1,5-lactone. beta-D-Glucose + NAD+ <=> D-Glucono-1,5-lactone + NADH + H+ (R01520, EC 1.1.1.47). Catalysed by glucose 1-dehydrogenase: SEB_01841.
beta-D-Glucose <=> D-Glucono-1,5-lactone. beta-D-Glucose + NADP+ <=> D-Glucono-1,5-lactone + NADPH + H+ (R01521, EC 1.1.1.47). Catalysed by glucose 1-dehydrogenase: SEB_01841.
2-Deoxy-D-ribose 1-phosphate <=> 2-Deoxy-D-ribose 5-phosphate (R02749, EC 5.4.2.7). Catalysed by phosphopentomutase: SEB_01745.
2-Deoxy-D-ribose 5-phosphate <=> D-Glyceraldehyde 3-phosphate. 2-Deoxy-D-ribose 5-phosphate <=> D-Glyceraldehyde 3-phosphate + Acetaldehyde (R01066, EC 4.1.2.4). Catalysed by deoxyribose-phosphate aldolase: SEB_01747.
Deoxyribose <=> 2-Deoxy-D-ribose 5-phosphate. 2-Deoxy-D-ribose 5-phosphate + ADP <=> Deoxyribose + ATP (R02750, EC 2.7.1.15). Catalysed by ribokinase: SEB_02092.

Compounds on the reference map, across all species:
Pyruvate; D-Glucose; D-Fructose 6-phosphate; D-Ribose 5-phosphate; D-Glyceraldehyde 3-phosphate; 5-Phospho-alpha-D-ribose 1-diphosphate; D-Ribose; 3-Phospho-D-glycerate; D-Glucono-1,5-lactone; D-Ribulose 5-phosphate; 2-Dehydro-3-deoxy-D-gluconate; beta-D-Glucose; D-Xylulose 5-phosphate; D-Gluconic acid; D-Glycerate; D-Erythrose 4-phosphate; 6-Phospho-D-gluconate; D-Fructose 1,6-bisphosphate; D-Glyceraldehyde; alpha-D-Ribose 1-phosphate; 2-Phospho-D-glycerate; alpha-D-Glucose 6-phosphate; 2-Deoxy-D-ribose 1-phosphate; 2-Deoxy-D-ribose 5-phosphate; D-Ribose 1,5-bisphosphate; beta-D-Glucose 6-phosphate; D-Ribulose 1,5-bisphosphate; 6-Phospho-2-dehydro-D-gluconate; D-Glucono-1,5-lactone 6-phosphate; Deoxyribose; Sedoheptulose; 2-Amino-2-deoxy-D-gluconate; 2-Dehydro-3-deoxy-6-phospho-D-gluconate; Sedoheptulose 7-phosphate; D-arabino-Hex-3-ulose 6-phosphate; 2-Keto-D-gluconic acid; D-Glucosaminate-6-phosphate

Modules complete in this genome:
Formaldehyde assimilation, ribulose monophosphate pathway (M00345)
Pentose phosphate pathway (Pentose phosphate cycle) (M00004)
PRPP biosynthesis, ribose-5P => PRPP (M00005)
Pentose phosphate pathway, oxidative phase, glucose-6P => ribulose-5P (M00006)
Pentose phosphate pathway, non-oxidative phase, fructose-6P => ribose-5P (M00007)
Pentose phosphate pathway, archaea, fructose-6P => ribose-5P (M00580)

Related pathways:
Glycolysis / Gluconeogenesis; Pentose and glucuronate interconversions; Galactose metabolism; Purine metabolism; Pyrimidine metabolism; Histidine metabolism; Glyoxylate and dicarboxylate metabolism; Vitamin B6 metabolism
